One subsystem of sve_target_model_sco (kaist-sbml/gem), a genome-scale metabolic model of an organism or community that the file does not name: 232 reactions and 86 genes (part 3 of 3).

- H+ + Nicotinamide adenine dinucleotide phosphate - reduced + trans-Hexadec-2-enoyl-[acyl-carrier protein] => Nicotinamide adenine dinucleotide phosphate + Palmitoyl-ACP (n-C16:0ACP) in the cytoplasm. enoyl-[acyl-carrier-protein] reductase (NADPH) (n-C16:0) (EC 1.3.1.10), encoded by SVEN_RS07100 or SVEN_RS30705.
- trans-Tetradec-2-enoyl-[acyl-carrier protein] + Nicotinamide adenine dinucleotide phosphate - reduced + H+ => Myristoyl-ACP (n-C14:0ACP) + Nicotinamide adenine dinucleotide phosphate in the cytoplasm. enoyl-[acyl-carrier-protein] reductase (NADPH) (n-C14:0) (EC 2.3.1.86), encoded by SVEN_RS07100 or SVEN_RS30705.
- trans-Dodec-2-enoyl-[acyl-carrier protein] + H+ + Nicotinamide adenine dinucleotide phosphate - reduced => Dodecanoyl-ACP (n-C12:0ACP) + Nicotinamide adenine dinucleotide phosphate in the cytoplasm. enoyl-[acyl-carrier-protein] reductase (NADPH) (n-C12:0) (EC 2.3.1.86), encoded by SVEN_RS07100 or SVEN_RS30705.
- H+ + trans-Dec-2-enoyl-[acyl-carrier protein] + Nicotinamide adenine dinucleotide phosphate - reduced => Nicotinamide adenine dinucleotide phosphate + Decanoyl-ACP (n-C10:0ACP) in the cytoplasm. enoyl-[acyl-carrier-protein] reductase (NADPH) (n-C10:0) (EC 2.3.1.86), encoded by SVEN_RS07100 or SVEN_RS30705.
- trans-Dec-2-enoyl-[acyl-carrier protein] <=> cis-dec-3-enoyl-[acyl-carrier protein] (n-C10:1) in the cytoplasm. trans-2-decenoyl-ACP isomerase, no gene assigned.
- Malonyl-[acyl-carrier protein] + cis-dec-3-enoyl-[acyl-carrier protein] (n-C10:1) + H+ => CO2 + 3-oxo-cis-dodec-5-enoyl-[acyl-carrier protein] + acyl carrier protein in the cytoplasm. 3-oxoacyl-[acyl-carrier-protein] synthase (n-C12:1) (EC 2.3.1.41), encoded by SVEN_RS10855 or SVEN_RS30915 or SVEN_RS33660 or SVEN_RS30710 or SVEN_RS10855 or SVEN_RS33655 or SVEN_RS30915 or SVEN_RS29670 or SVEN_RS33660 or SVEN_RS29650 or SVEN_RS30710.
- H+ + Nicotinamide adenine dinucleotide phosphate - reduced + 3-oxo-cis-dodec-5-enoyl-[acyl-carrier protein] <=> (R)-3-hydroxy-cis-dodec-5-enoyl-[acyl-carrier protein] + Nicotinamide adenine dinucleotide phosphate in the cytoplasm. 3-oxoacyl-[acyl-carrier-protein] reductase (n-C12:1) (EC 1.1.1.100), encoded by SVEN_RS05880 or SVEN_RS07770 or SVEN_RS07105 or SVEN_RS04390 or SVEN_RS30945 or SVEN_RS29680 or SVEN_RS08140 or SVEN_RS07770 or SVEN_RS08135 or SVEN_RS07105 or SVEN_RS09815 or SVEN_RS04390 or SVEN_RS14785 or SVEN_RS30945 or SVEN_RS09090 or SVEN_RS10985 or SVEN_RS02390 or SVEN_RS29170 or SVEN_RS26830 or SVEN_RS30320 or SVEN_RS07245 or SVEN_RS29625 or SVEN_RS24335 or SVEN_RS20315 or SVEN_RS04390 or SVEN_RS10985 or SVEN_RS02390 or SVEN_RS30320.
- (R)-3-hydroxy-cis-dodec-5-enoyl-[acyl-carrier protein] => H2O + trans-3-cis-5-dodecenoyl-[acyl-carrier protein] in the cytoplasm. 3-hydroxyacyl-[acyl-carrier-protein] dehydratase (n-C12:1) (EC 4.2.1.61), no gene assigned.
- trans-3-cis-5-dodecenoyl-[acyl-carrier protein] + Nicotinamide adenine dinucleotide - reduced + H+ => cis-dodec-5-enoyl-[acyl-carrier protein] (n-C12:1) + Nicotinamide adenine dinucleotide in the cytoplasm. enoyl-[acyl-carrier-protein] reductase (NADH) (n-C12:1) (EC 1.3.1.9), encoded by SVEN_RS07100 or SVEN_RS30705.
- Malonyl-[acyl-carrier protein] + cis-dodec-5-enoyl-[acyl-carrier protein] (n-C12:1) + H+ => CO2 + 3-oxo-cis-myristol-7-eoyl-[acyl-carrier protein] + acyl carrier protein in the cytoplasm. 3-oxoacyl-[acyl-carrier-protein] synthase (n-C14:1) (EC 2.3.1.41), encoded by SVEN_RS10855 or SVEN_RS30915 or SVEN_RS33660 or SVEN_RS30710 or SVEN_RS10855 or SVEN_RS33655 or SVEN_RS30915 or SVEN_RS29670 or SVEN_RS33660 or SVEN_RS29650 or SVEN_RS30710.
- H+ + 3-oxo-cis-myristol-7-eoyl-[acyl-carrier protein] + Nicotinamide adenine dinucleotide phosphate - reduced <=> Nicotinamide adenine dinucleotide phosphate + (R)-3-hydroxy-cis-myristol-7-eoyl-[acyl-carrier protein] in the cytoplasm. 3-oxoacyl-[acyl-carrier-protein] reductase (n-C14:1) (EC 1.1.1.100), encoded by SVEN_RS05880 or SVEN_RS07770 or SVEN_RS07105 or SVEN_RS04390 or SVEN_RS30945 or SVEN_RS29680 or SVEN_RS08140 or SVEN_RS07770 or SVEN_RS08135 or SVEN_RS07105 or SVEN_RS09815 or SVEN_RS04390 or SVEN_RS14785 or SVEN_RS30945 or SVEN_RS09090 or SVEN_RS10985 or SVEN_RS02390 or SVEN_RS29170 or SVEN_RS26830 or SVEN_RS30320 or SVEN_RS07245 or SVEN_RS29625 or SVEN_RS24335 or SVEN_RS20315 or SVEN_RS04390 or SVEN_RS10985 or SVEN_RS02390 or SVEN_RS30320.
- (R)-3-hydroxy-cis-myristol-7-eoyl-[acyl-carrier protein] => H2O + trans-3-cis-7-myristoleoyl-[acyl-carrier protein] in the cytoplasm. 3-hydroxyacyl-[acyl-carrier-protein] dehydratase (n-C14:1) (EC 4.2.1.61), no gene assigned.
- Nicotinamide adenine dinucleotide - reduced + H+ + trans-3-cis-7-myristoleoyl-[acyl-carrier protein] => Nicotinamide adenine dinucleotide + cis-tetradec-7-enoyl-[acyl-carrier protein] (n-C14:1) in the cytoplasm. enoyl-[acyl-carrier-protein] reductase (NADH) (n-C14:1) (EC 1.3.1.9), encoded by SVEN_RS07100 or SVEN_RS30705.
- Malonyl-[acyl-carrier protein] + cis-tetradec-7-enoyl-[acyl-carrier protein] (n-C14:1) + H+ => CO2 + acyl carrier protein + 3-oxo-cis-palm-9-eoyl-[acyl-carrier protein] in the cytoplasm. 3-oxoacyl-[acyl-carrier-protein] synthase (n-C16:1) (EC 2.3.1.41), encoded by SVEN_RS10855 or SVEN_RS30915 or SVEN_RS33660 or SVEN_RS30710 or SVEN_RS10855 or SVEN_RS33655 or SVEN_RS30915 or SVEN_RS29670 or SVEN_RS33660 or SVEN_RS29650 or SVEN_RS30710.
- H+ + Nicotinamide adenine dinucleotide phosphate - reduced + 3-oxo-cis-palm-9-eoyl-[acyl-carrier protein] <=> Nicotinamide adenine dinucleotide phosphate + (R)-3-hydroxy-cis-palm-9-eoyl-[acyl-carrier protein] in the cytoplasm. 3-oxoacyl-[acyl-carrier-protein] reductase (n-C16:1) (EC 1.1.1.100), encoded by SVEN_RS05880 or SVEN_RS07770 or SVEN_RS07105 or SVEN_RS04390 or SVEN_RS30945 or SVEN_RS29680 or SVEN_RS08140 or SVEN_RS07770 or SVEN_RS08135 or SVEN_RS07105 or SVEN_RS09815 or SVEN_RS04390 or SVEN_RS14785 or SVEN_RS30945 or SVEN_RS09090 or SVEN_RS10985 or SVEN_RS02390 or SVEN_RS29170 or SVEN_RS26830 or SVEN_RS30320 or SVEN_RS07245 or SVEN_RS29625 or SVEN_RS24335 or SVEN_RS20315 or SVEN_RS04390 or SVEN_RS10985 or SVEN_RS02390 or SVEN_RS30320.
- (R)-3-hydroxy-cis-palm-9-eoyl-[acyl-carrier protein] => H2O + trans-3-cis-9-palmitoleoyl-[acyl-carrier protein] in the cytoplasm. 3-hydroxyacyl-[acyl-carrier-protein] dehydratase (n-C16:1) (EC 4.2.1.61), no gene assigned.
- H+ + Nicotinamide adenine dinucleotide - reduced + trans-3-cis-9-palmitoleoyl-[acyl-carrier protein] => cis-hexadec-9-enoyl-[acyl-carrier protein] (n-C16:1) + Nicotinamide adenine dinucleotide in the cytoplasm. enoyl-[acyl-carrier-protein] reductase (NADH) (n-C16:1) (EC 1.3.1.9), encoded by SVEN_RS07100 or SVEN_RS30705.
- cis-hexadec-9-enoyl-[acyl-carrier protein] (n-C16:1) + Malonyl-[acyl-carrier protein] + H+ => CO2 + acyl carrier protein + 3-oxo-cis-vacc-11-enoyl-[acyl-carrier protein] in the cytoplasm. 3-oxoacyl-[acyl-carrier-protein] synthase (n-C18:1) (EC 2.3.1.179), encoded by SVEN_RS10855 or SVEN_RS30915 or SVEN_RS33660 or SVEN_RS30710 or SVEN_RS10855 or SVEN_RS33655 or SVEN_RS30915 or SVEN_RS29670 or SVEN_RS33660 or SVEN_RS29650 or SVEN_RS30710.
- H+ + Nicotinamide adenine dinucleotide phosphate - reduced + 3-oxo-cis-vacc-11-enoyl-[acyl-carrier protein] <=> Nicotinamide adenine dinucleotide phosphate + (R)-3-hydroxy-cis-vacc-11-enoyl-[acyl-carrier protein] in the cytoplasm. 3-oxoacyl-[acyl-carrier-protein] reductase (n-C18:1) (EC 1.1.1.100), encoded by SVEN_RS05880 or SVEN_RS07770 or SVEN_RS07105 or SVEN_RS04390 or SVEN_RS30945 or SVEN_RS29680 or SVEN_RS08140 or SVEN_RS07770 or SVEN_RS08135 or SVEN_RS07105 or SVEN_RS09815 or SVEN_RS04390 or SVEN_RS14785 or SVEN_RS30945 or SVEN_RS09090 or SVEN_RS10985 or SVEN_RS02390 or SVEN_RS29170 or SVEN_RS26830 or SVEN_RS30320 or SVEN_RS07245 or SVEN_RS29625 or SVEN_RS24335 or SVEN_RS20315 or SVEN_RS04390 or SVEN_RS10985 or SVEN_RS02390 or SVEN_RS30320.
- H+ + trans-3-cis-9-palmitoleoyl-[acyl-carrier protein] + Nicotinamide adenine dinucleotide phosphate - reduced => cis-hexadec-9-enoyl-[acyl-carrier protein] (n-C16:1) + Nicotinamide adenine dinucleotide phosphate in the cytoplasm. enoyl-[acyl-carrier-protein] reductase (NADPH) (n-C16:1) (EC 1.3.1.10), encoded by SVEN_RS07100 or SVEN_RS30705.
- H+ + trans-3-cis-7-myristoleoyl-[acyl-carrier protein] + Nicotinamide adenine dinucleotide phosphate - reduced => Nicotinamide adenine dinucleotide phosphate + cis-tetradec-7-enoyl-[acyl-carrier protein] (n-C14:1) in the cytoplasm. enoyl-[acyl-carrier-protein] reductase (NADPH) (n-C14:1) (EC 1.3.1.10), encoded by SVEN_RS07100 or SVEN_RS30705.
- H+ + Nicotinamide adenine dinucleotide phosphate - reduced + trans-3-cis-5-dodecenoyl-[acyl-carrier protein] => cis-dodec-5-enoyl-[acyl-carrier protein] (n-C12:1) + Nicotinamide adenine dinucleotide phosphate in the cytoplasm. enoyl-[acyl-carrier-protein] reductase (NADPH) (n-C12:1) (EC 1.3.1.10), encoded by SVEN_RS07100 or SVEN_RS30705.
- trans-Oct-2-enoyl-[acyl-carrier protein] + H+ + Nicotinamide adenine dinucleotide phosphate - reduced => Octanoyl-ACP (n-C8:0ACP) + Nicotinamide adenine dinucleotide phosphate in the cytoplasm. enoyl-[acyl-carrier-protein] reductase (NADPH) (n-C8:0) (EC 2.3.1.86), encoded by SVEN_RS07100 or SVEN_RS30705.
- H+ + trans-Hex-2-enoyl-[acyl-carrier protein] + Nicotinamide adenine dinucleotide phosphate - reduced => Nicotinamide adenine dinucleotide phosphate + Hexanoyl-ACP (n-C6:0ACP) in the cytoplasm. enoyl-[acyl-carrier-protein] reductase (NADPH) (n-C6:0) (EC 2.3.1.86), encoded by SVEN_RS07100 or SVEN_RS30705.
- But-2-enoyl-[acyl-carrier protein] + Nicotinamide adenine dinucleotide phosphate - reduced + H+ => Nicotinamide adenine dinucleotide phosphate + Butyryl-ACP (n-C4:0ACP) in the cytoplasm. enoyl-[acyl-carrier-protein] reductase (NADPH) (n-C4:0) (EC 2.3.1.86), encoded by SVEN_RS07100 or SVEN_RS30705.
- Nicotinamide adenine dinucleotide - reduced + H+ + trans-isooctadec-2-enoyl-[acyl-carrier protein] => Isooctadecanoyl-ACP (iso-C18:0ACP) + Nicotinamide adenine dinucleotide in the cytoplasm. enoyl-[acyl-carrier-protein] reductase (NADH) (iso-C18:0), encoded by SVEN_RS07100 or SVEN_RS30705.
- trans-isooctadec-2-enoyl-[acyl-carrier protein] + Nicotinamide adenine dinucleotide phosphate - reduced + H+ => Isooctadecanoyl-ACP (iso-C18:0ACP) + Nicotinamide adenine dinucleotide phosphate in the cytoplasm. enoyl-[acyl-carrier-protein] reductase (NADPH) (iso-C18:0), encoded by SVEN_RS07100 or SVEN_RS30705.
- Acetyl-CoA + D-Glucosamine 1-phosphate => H+ + N-Acetyl-D-glucosamine 1-phosphate + Coenzyme A in the cytoplasm. glucosamine-1-phosphate N-acetyltransferase (EC 2.3.1.157, 2.3.1.4), encoded by SVEN_RS14575.
- H+ + N-Acetyl-D-glucosamine 1-phosphate + UTP => UDP-N-acetyl-D-glucosamine + Diphosphate in the cytoplasm. UDP-N-acetylglucosamine diphosphorylase (EC 2.7.7.23), encoded by SVEN_RS14575.
- UDP-N-acetyl-D-glucosamine <=> UDP-N-acetyl-D-mannosamine in the cytoplasm. UDP-N-acetylglucosamine 2-epimerase (EC 5.1.3.14), no gene assigned.
- UDP-N-acetyl-D-mannosamine + 2 Nicotinamide adenine dinucleotide + H2O => 2 Nicotinamide adenine dinucleotide - reduced + UDP-N-acetyl-D-mannosaminouronate + 3 H+ in the cytoplasm. UDP-N-acetyl-D-mannosamine oxidoreductase (EC 1.1.1.336), encoded by SVEN_RS22130.
- UDP-N-acetyl-D-glucosamine + Phosphoenolpyruvate => UDP-N-acetyl-3-O-(1-carboxyvinyl)-D-glucosamine + Phosphate in the cytoplasm. UDP-N-acetylglucosamine 1-carboxyvinyltransferase (EC 2.5.1.7), encoded by SVEN_RS13390 or SVEN_RS28835.
- Nicotinamide adenine dinucleotide phosphate - reduced + UDP-N-acetyl-3-O-(1-carboxyvinyl)-D-glucosamine + H+ => Nicotinamide adenine dinucleotide phosphate + UDP-N-acetylmuramate in the cytoplasm. UDP-N-acetylenolpyruvoylglucosamine reductase (EC 1.3.1.98), encoded by SVEN_RS21505.
- UDP-N-acetylmuramate + L-Alanine + ATP => UDP-N-acetylmuramoyl-L-alanine + Phosphate + H+ + ADP in the cytoplasm. UDP-N-acetylmuramoyl-L-alanine synthetase (EC 6.3.2.8), encoded by SVEN_RS29135.
- UDP-N-acetylmuramoyl-L-alanine + D-Glutamate + ATP => Phosphate + H+ + UDP-N-acetylmuramoyl-L-alanyl-D-glutamate + ADP in the cytoplasm. UDP-N-acetylmuramoyl-L-alanyl-D-glutamate synthetase (EC 6.3.2.9), encoded by SVEN_RS08555.
- ATP + UDP-N-acetylmuramoyl-L-alanyl-D-glutamate + meso-2,6-Diaminoheptanedioate => ADP + UDP-N-acetylmuramoyl-L-alanyl-D-gamma-glutamyl-meso-2,6-diaminopimelate + H+ + Phosphate in the cytoplasm. UDP-N-acetylmuramoyl-L-alanyl-D-glutamyl-meso-2,6-diaminopimelate synthetase (EC 6.3.2.13), encoded by SVEN_RS08570.
- D-Alanyl-D-alanine + ATP + UDP-N-acetylmuramoyl-L-alanyl-D-gamma-glutamyl-meso-2,6-diaminopimelate => UDP-N-acetylmuramoyl-L-alanyl-D-glutamyl-meso-2,6-diaminopimeloyl-D-alanyl-D-alanine + ADP + H+ + Phosphate in the cytoplasm. UDP-N-acetylmuramoyl-L-alanyl-D-glutamyl-meso-2,6-diaminopimeloyl-D-alanyl-D-alanine synthetase (EC 6.3.2.10), encoded by SVEN_RS00400 or SVEN_RS08565.
- Undecaprenyl phosphate + UDP-N-acetylmuramoyl-L-alanyl-D-glutamyl-meso-2,6-diaminopimeloyl-D-alanyl-D-alanine => UMP + Undecaprenyl-diphospho-N-acetylmuramoyl-L-alanyl-D-glutamyl-meso-2,6-diaminopimeloyl-D-alanyl-D-alanine in the cytoplasm. phospho-N-acetylmuramoyl-pentapeptide-transferase (meso-2,6-diaminopimelate) (EC 2.7.8.13), encoded by SVEN_RS08560.
- Undecaprenyl-diphospho-N-acetylmuramoyl-L-alanyl-D-glutamyl-meso-2,6-diaminopimeloyl-D-alanyl-D-alanine + UDP-N-acetyl-D-glucosamine => UDP + H+ + Undecaprenyl-diphospho-N-acetylmuramoyl-(N-acetylglucosamine)-L-ala-D-glu-meso-2,6-diaminopimeloyl-D-ala-D-ala in the cytoplasm. UDP-N-acetylglucosamine-N-acetylmuramyl-(pentapeptide)pyrophosphoryl-undecaprenol N-acetylglucosamine transferase (EC 2.4.1.227), encoded by SVEN_RS08545.
- D-Glucose 1-phosphate + H+ + UTP => UDPglucose + Diphosphate in the cytoplasm. UTP-glucose-1-phosphate uridylyltransferase (irreversible) (EC 2.7.7.64, 2.7.7.9), encoded by SVEN_RS14975.
- 2 Nicotinamide adenine dinucleotide + UDPglucose + H2O => UDP-D-glucuronate + 2 Nicotinamide adenine dinucleotide - reduced + 3 H+ in the cytoplasm. UDPglucose 6-dehydrogenase (EC 1.1.1.22), encoded by SVEN_RS35645 or SVEN_RS13790.
- D-Fructose 6-phosphate + L-Glutamine => D-Glucosamine 6-phosphate + L-Glutamate in the cytoplasm. glutamine-fructose-6-phosphate transaminase (EC 2.6.1.16), encoded by SVEN_RS21940 or SVEN_RS12680.
- D-Glucosamine 1-phosphate <=> D-Glucosamine 6-phosphate in the cytoplasm. phosphoglucosamine mutase (EC 5.4.2.10), encoded by SVEN_RS21920.
- D-Glutamate <=> L-Glutamate in the cytoplasm. glutamate racemase (EC 5.1.1.3), encoded by SVEN_RS03270.
- H2O + 1D-myo-Inositol 1-phosphate => myo-Inositol + Phosphate in the cytoplasm. myo-inositol 1-phosphatase (EC 3.1.3.25), encoded by SVEN_RS27470.
- dTDPglucose => H2O + dTDP-4-dehydro-6-deoxy-D-glucose in the cytoplasm. dTDPglucose 4,6-dehydratase (EC 4.2.1.46), encoded by SVEN_RS29755.
- dTDP-4-dehydro-6-deoxy-D-glucose => dTDP-4-dehydro-6-deoxy-L-mannose in the cytoplasm. dTDP-4-dehydrorhamnose 3,5-epimerase (EC 5.1.3.13), encoded by SVEN_RS35555.
- H+ + dTDP-4-dehydro-6-deoxy-L-mannose + Nicotinamide adenine dinucleotide phosphate - reduced => Nicotinamide adenine dinucleotide phosphate + dTDP-L-rhamnose in the cytoplasm. dTDP-4-dehydrorhamnose reductase (EC 1.1.1.133), encoded by SVEN_RS27720.
- H2O + Undecaprenyl diphosphate => Undecaprenyl phosphate + H+ + Phosphate in the cytoplasm. undecaprenyl-diphosphatase, encoded by SVEN_RS04325.
- 2 D-Alanine + ATP => ADP + H+ + D-Alanyl-D-alanine + Phosphate in the cytoplasm. D-alanine-D-alanine ligase, encoded by SVEN_RS26070.
- H2O + D-Alanyl-D-alanine => 2 D-Alanine in the cytoplasm. D-alanine-D-alanine dipeptidase (EC 3.4.13.22), encoded by SVEN_RS04785.
- D-Alanine + ATP + D-Lactate => Phosphate + D-Alanyl-D-lactate + H+ + ADP in the cytoplasm. D-alanine-D-lactate ligase, encoded by SVEN_RS26070.
- Decanoyl-CoA (n-C10:0CoA) + H2O => Coenzyme A + H+ + Decanoate (n-C10:0) in the cytoplasm. fatty-acid-CoA thioesterase (decanoate) (EC 3.1.2.2), encoded by SVEN_RS03835 or SVEN_RS12605.
- Coenzyme A + Decanoate (n-C10:0) + ATP => Decanoyl-CoA (n-C10:0CoA) + AMP + Diphosphate in the cytoplasm. fatty-acid-CoA ligase (decanoate), encoded by SVEN_RS20825 or SVEN_RS20980 or SVEN_RS01395 or SVEN_RS33550 or SVEN_RS00800 or SVEN_RS10960 or SVEN_RS28805 or SVEN_RS33545 or SVEN_RS15155 or SVEN_RS18590 or SVEN_RS02325 or SVEN_RS30145 or SVEN_RS01440 or SVEN_RS04240 or SVEN_RS02440 or SVEN_RS30675 or SVEN_RS15325 or SVEN_RS35770 or SVEN_RS01335 or SVEN_RS15395 or SVEN_RS31505 or SVEN_RS11505 or SVEN_RS08805 or SVEN_RS15395 or SVEN_RS31505 or SVEN_RS11505 or SVEN_RS08805 or SVEN_RS20825 or SVEN_RS01395 or SVEN_RS00800 or SVEN_RS33545 or SVEN_RS25440 or SVEN_RS30145 or SVEN_RS01440 or SVEN_RS04240 or SVEN_RS30675 or SVEN_RS15325 or SVEN_RS35770 or SVEN_RS20825 or SVEN_RS20980 or SVEN_RS01395 or SVEN_RS33550 or SVEN_RS10960 or SVEN_RS28805 or SVEN_RS33545 or SVEN_RS30145 or SVEN_RS04240 or SVEN_RS16485 or SVEN_RS30675 or SVEN_RS15325 or SVEN_RS30140 or SVEN_RS35770 or SVEN_RS20825 or SVEN_RS20980 or SVEN_RS01395 or SVEN_RS33550 or SVEN_RS00800 or SVEN_RS10960 or SVEN_RS28805 or SVEN_RS33545 or SVEN_RS15155 or SVEN_RS18590 or SVEN_RS02325 or SVEN_RS30145 or SVEN_RS01440 or SVEN_RS04240 or SVEN_RS30675 or SVEN_RS15325 or SVEN_RS30140 or SVEN_RS35770.
- Dodecanoyl-CoA (n-C12:0CoA) + H2O => Coenzyme A + H+ + Dodecanoate (n-C12:0) in the cytoplasm. fatty-acid-CoA thioesterase (dodecanoate) (EC 3.1.2.2), encoded by SVEN_RS03835 or SVEN_RS12605.
- ATP + Coenzyme A + Dodecanoate (n-C12:0) => Dodecanoyl-CoA (n-C12:0CoA) + AMP + Diphosphate in the cytoplasm. fatty-acid-CoA ligase (dodecanoate), encoded by SVEN_RS20825 or SVEN_RS20980 or SVEN_RS01395 or SVEN_RS33550 or SVEN_RS00800 or SVEN_RS10960 or SVEN_RS28805 or SVEN_RS33545 or SVEN_RS15155 or SVEN_RS18590 or SVEN_RS02325 or SVEN_RS30145 or SVEN_RS01440 or SVEN_RS04240 or SVEN_RS02440 or SVEN_RS30675 or SVEN_RS15325 or SVEN_RS35770 or SVEN_RS01335 or SVEN_RS15395 or SVEN_RS31505 or SVEN_RS11505 or SVEN_RS08805 or SVEN_RS15395 or SVEN_RS31505 or SVEN_RS11505 or SVEN_RS08805 or SVEN_RS20825 or SVEN_RS01395 or SVEN_RS00800 or SVEN_RS33545 or SVEN_RS25440 or SVEN_RS30145 or SVEN_RS01440 or SVEN_RS04240 or SVEN_RS30675 or SVEN_RS15325 or SVEN_RS35770 or SVEN_RS20825 or SVEN_RS20980 or SVEN_RS01395 or SVEN_RS33550 or SVEN_RS10960 or SVEN_RS28805 or SVEN_RS33545 or SVEN_RS30145 or SVEN_RS04240 or SVEN_RS16485 or SVEN_RS30675 or SVEN_RS15325 or SVEN_RS30140 or SVEN_RS35770 or SVEN_RS20825 or SVEN_RS20980 or SVEN_RS01395 or SVEN_RS33550 or SVEN_RS00800 or SVEN_RS10960 or SVEN_RS28805 or SVEN_RS33545 or SVEN_RS15155 or SVEN_RS18590 or SVEN_RS02325 or SVEN_RS30145 or SVEN_RS01440 or SVEN_RS04240 or SVEN_RS30675 or SVEN_RS15325 or SVEN_RS30140 or SVEN_RS35770.
- H2O + Tetradecanoyl-CoA (n-C14:0CoA) => Coenzyme A + tetradecanoate (n-C14:0) + H+ in the cytoplasm. fatty-acid-CoA thioesterase (tetradecanoate) (EC 3.1.2.2), encoded by SVEN_RS03835 or SVEN_RS12605.
- tetradecanoate (n-C14:0) + Coenzyme A + ATP => Tetradecanoyl-CoA (n-C14:0CoA) + AMP + Diphosphate in the cytoplasm. fatty-acid-CoA ligase (tetradecanoate), encoded by SVEN_RS20825 or SVEN_RS20980 or SVEN_RS01395 or SVEN_RS33550 or SVEN_RS00800 or SVEN_RS10960 or SVEN_RS28805 or SVEN_RS33545 or SVEN_RS15155 or SVEN_RS18590 or SVEN_RS02325 or SVEN_RS30145 or SVEN_RS01440 or SVEN_RS04240 or SVEN_RS02440 or SVEN_RS30675 or SVEN_RS15325 or SVEN_RS35770 or SVEN_RS01335 or SVEN_RS15395 or SVEN_RS31505 or SVEN_RS11505 or SVEN_RS08805 or SVEN_RS15395 or SVEN_RS31505 or SVEN_RS11505 or SVEN_RS08805 or SVEN_RS20825 or SVEN_RS01395 or SVEN_RS00800 or SVEN_RS33545 or SVEN_RS25440 or SVEN_RS30145 or SVEN_RS01440 or SVEN_RS04240 or SVEN_RS30675 or SVEN_RS15325 or SVEN_RS35770 or SVEN_RS20825 or SVEN_RS20980 or SVEN_RS01395 or SVEN_RS33550 or SVEN_RS10960 or SVEN_RS28805 or SVEN_RS33545 or SVEN_RS30145 or SVEN_RS04240 or SVEN_RS16485 or SVEN_RS30675 or SVEN_RS15325 or SVEN_RS30140 or SVEN_RS35770 or SVEN_RS20825 or SVEN_RS20980 or SVEN_RS01395 or SVEN_RS33550 or SVEN_RS00800 or SVEN_RS10960 or SVEN_RS28805 or SVEN_RS33545 or SVEN_RS15155 or SVEN_RS18590 or SVEN_RS02325 or SVEN_RS30145 or SVEN_RS01440 or SVEN_RS04240 or SVEN_RS30675 or SVEN_RS15325 or SVEN_RS30140 or SVEN_RS35770.
- Tetradecenoyl-CoA (n-C14:1CoA) + H2O => H+ + tetradecenoate (n-C14:1) + Coenzyme A in the cytoplasm. fatty-acid-CoA thioesterase (tetradecenoate), encoded by SVEN_RS03835 or SVEN_RS12605.
- Coenzyme A + ATP + tetradecenoate (n-C14:1) => Tetradecenoyl-CoA (n-C14:1CoA) + AMP + Diphosphate in the cytoplasm. fatty-acid-CoA ligase (tetradecenoate) (EC 6.2.1.3), encoded by SVEN_RS20825 or SVEN_RS20980 or SVEN_RS01395 or SVEN_RS33550 or SVEN_RS00800 or SVEN_RS10960 or SVEN_RS28805 or SVEN_RS33545 or SVEN_RS15155 or SVEN_RS18590 or SVEN_RS02325 or SVEN_RS30145 or SVEN_RS01440 or SVEN_RS04240 or SVEN_RS02440 or SVEN_RS30675 or SVEN_RS15325 or SVEN_RS35770 or SVEN_RS01335 or SVEN_RS15395 or SVEN_RS31505 or SVEN_RS11505 or SVEN_RS08805 or SVEN_RS15395 or SVEN_RS31505 or SVEN_RS11505 or SVEN_RS08805 or SVEN_RS20825 or SVEN_RS01395 or SVEN_RS00800 or SVEN_RS33545 or SVEN_RS25440 or SVEN_RS30145 or SVEN_RS01440 or SVEN_RS04240 or SVEN_RS30675 or SVEN_RS15325 or SVEN_RS35770 or SVEN_RS20825 or SVEN_RS20980 or SVEN_RS01395 or SVEN_RS33550 or SVEN_RS10960 or SVEN_RS28805 or SVEN_RS33545 or SVEN_RS30145 or SVEN_RS04240 or SVEN_RS16485 or SVEN_RS30675 or SVEN_RS15325 or SVEN_RS30140 or SVEN_RS35770 or SVEN_RS20825 or SVEN_RS20980 or SVEN_RS01395 or SVEN_RS33550 or SVEN_RS00800 or SVEN_RS10960 or SVEN_RS28805 or SVEN_RS33545 or SVEN_RS15155 or SVEN_RS18590 or SVEN_RS02325 or SVEN_RS30145 or SVEN_RS01440 or SVEN_RS04240 or SVEN_RS30675 or SVEN_RS15325 or SVEN_RS30140 or SVEN_RS35770.
- H2O + Palmitoyl-CoA (n-C16:0CoA) => Coenzyme A + H+ + Hexadecanoate (n-C16:0) in the cytoplasm. fatty-acid-CoA thioesterase (hexadecanoate) (EC 3.1.2.2, 3.1.2.22), encoded by SVEN_RS03835 or SVEN_RS12605.
- Coenzyme A + ATP + Hexadecanoate (n-C16:0) => Palmitoyl-CoA (n-C16:0CoA) + AMP + Diphosphate in the cytoplasm. fatty-acid-CoA ligase (hexadecanoate) (EC 6.2.1.3), encoded by SVEN_RS20825 or SVEN_RS20980 or SVEN_RS01395 or SVEN_RS33550 or SVEN_RS00800 or SVEN_RS10960 or SVEN_RS28805 or SVEN_RS33545 or SVEN_RS15155 or SVEN_RS18590 or SVEN_RS02325 or SVEN_RS30145 or SVEN_RS01440 or SVEN_RS04240 or SVEN_RS02440 or SVEN_RS30675 or SVEN_RS15325 or SVEN_RS35770 or SVEN_RS01335 or SVEN_RS15395 or SVEN_RS31505 or SVEN_RS11505 or SVEN_RS08805 or SVEN_RS15395 or SVEN_RS31505 or SVEN_RS11505 or SVEN_RS08805 or SVEN_RS20825 or SVEN_RS01395 or SVEN_RS00800 or SVEN_RS33545 or SVEN_RS25440 or SVEN_RS30145 or SVEN_RS01440 or SVEN_RS04240 or SVEN_RS30675 or SVEN_RS15325 or SVEN_RS35770 or SVEN_RS20825 or SVEN_RS20980 or SVEN_RS01395 or SVEN_RS33550 or SVEN_RS10960 or SVEN_RS28805 or SVEN_RS33545 or SVEN_RS30145 or SVEN_RS04240 or SVEN_RS16485 or SVEN_RS30675 or SVEN_RS15325 or SVEN_RS30140 or SVEN_RS35770 or SVEN_RS20825 or SVEN_RS20980 or SVEN_RS01395 or SVEN_RS33550 or SVEN_RS00800 or SVEN_RS10960 or SVEN_RS28805 or SVEN_RS33545 or SVEN_RS15155 or SVEN_RS18590 or SVEN_RS02325 or SVEN_RS30145 or SVEN_RS01440 or SVEN_RS04240 or SVEN_RS30675 or SVEN_RS15325 or SVEN_RS30140 or SVEN_RS35770.
- H2O + Hexadecenoyl-CoA (n-C16:1CoA) => Coenzyme A + Hexadecenoate (n-C16:1) + H+ in the cytoplasm. fatty-acid-CoA thioesterase (hexadecenoate), encoded by SVEN_RS03835 or SVEN_RS12605.
- Coenzyme A + Hexadecenoate (n-C16:1) + ATP => Hexadecenoyl-CoA (n-C16:1CoA) + AMP + Diphosphate in the cytoplasm. fatty-acid-CoA ligase (hexadecenoate), encoded by SVEN_RS20825 or SVEN_RS20980 or SVEN_RS01395 or SVEN_RS33550 or SVEN_RS00800 or SVEN_RS10960 or SVEN_RS28805 or SVEN_RS33545 or SVEN_RS15155 or SVEN_RS18590 or SVEN_RS02325 or SVEN_RS30145 or SVEN_RS01440 or SVEN_RS04240 or SVEN_RS02440 or SVEN_RS30675 or SVEN_RS15325 or SVEN_RS35770 or SVEN_RS01335 or SVEN_RS15395 or SVEN_RS31505 or SVEN_RS11505 or SVEN_RS08805 or SVEN_RS15395 or SVEN_RS31505 or SVEN_RS11505 or SVEN_RS08805 or SVEN_RS20825 or SVEN_RS01395 or SVEN_RS00800 or SVEN_RS33545 or SVEN_RS25440 or SVEN_RS30145 or SVEN_RS01440 or SVEN_RS04240 or SVEN_RS30675 or SVEN_RS15325 or SVEN_RS35770 or SVEN_RS20825 or SVEN_RS20980 or SVEN_RS01395 or SVEN_RS33550 or SVEN_RS10960 or SVEN_RS28805 or SVEN_RS33545 or SVEN_RS30145 or SVEN_RS04240 or SVEN_RS16485 or SVEN_RS30675 or SVEN_RS15325 or SVEN_RS30140 or SVEN_RS35770 or SVEN_RS20825 or SVEN_RS20980 or SVEN_RS01395 or SVEN_RS33550 or SVEN_RS00800 or SVEN_RS10960 or SVEN_RS28805 or SVEN_RS33545 or SVEN_RS15155 or SVEN_RS18590 or SVEN_RS02325 or SVEN_RS30145 or SVEN_RS01440 or SVEN_RS04240 or SVEN_RS30675 or SVEN_RS15325 or SVEN_RS30140 or SVEN_RS35770.
- H2O + Stearoyl-CoA (n-C18:0CoA) => octadecanoate (n-C18:0) + Coenzyme A + H+ in the cytoplasm. fatty-acid-CoA thioesterase (octadecanoate) (EC 3.1.2.2), encoded by SVEN_RS03835 or SVEN_RS12605.
- octadecanoate (n-C18:0) + ATP + Coenzyme A => AMP + Diphosphate + Stearoyl-CoA (n-C18:0CoA) in the cytoplasm. fatty-acid-CoA ligase (octadecanoate) (EC 6.2.1.3), encoded by SVEN_RS20825 or SVEN_RS20980 or SVEN_RS01395 or SVEN_RS33550 or SVEN_RS00800 or SVEN_RS10960 or SVEN_RS28805 or SVEN_RS33545 or SVEN_RS15155 or SVEN_RS18590 or SVEN_RS02325 or SVEN_RS30145 or SVEN_RS01440 or SVEN_RS04240 or SVEN_RS02440 or SVEN_RS30675 or SVEN_RS15325 or SVEN_RS35770 or SVEN_RS01335 or SVEN_RS15395 or SVEN_RS31505 or SVEN_RS11505 or SVEN_RS08805 or SVEN_RS15395 or SVEN_RS31505 or SVEN_RS11505 or SVEN_RS08805 or SVEN_RS20825 or SVEN_RS01395 or SVEN_RS00800 or SVEN_RS33545 or SVEN_RS25440 or SVEN_RS30145 or SVEN_RS01440 or SVEN_RS04240 or SVEN_RS30675 or SVEN_RS15325 or SVEN_RS35770 or SVEN_RS20825 or SVEN_RS20980 or SVEN_RS01395 or SVEN_RS33550 or SVEN_RS10960 or SVEN_RS28805 or SVEN_RS33545 or SVEN_RS30145 or SVEN_RS04240 or SVEN_RS16485 or SVEN_RS30675 or SVEN_RS15325 or SVEN_RS30140 or SVEN_RS35770 or SVEN_RS20825 or SVEN_RS20980 or SVEN_RS01395 or SVEN_RS33550 or SVEN_RS00800 or SVEN_RS10960 or SVEN_RS28805 or SVEN_RS33545 or SVEN_RS15155 or SVEN_RS18590 or SVEN_RS02325 or SVEN_RS30145 or SVEN_RS01440 or SVEN_RS04240 or SVEN_RS30675 or SVEN_RS15325 or SVEN_RS30140 or SVEN_RS35770.
- H2O + Octadecenoyl-CoA (n-C18:1CoA) => H+ + octadecenoate (n-C18:1) + Coenzyme A in the cytoplasm. fatty-acid-CoA thioesterase (octadecenoate), encoded by SVEN_RS03835 or SVEN_RS12605.
- octadecenoate (n-C18:1) + Coenzyme A + ATP => AMP + Diphosphate + Octadecenoyl-CoA (n-C18:1CoA) in the cytoplasm. fatty-acid-CoA ligase (octadecenoate), encoded by SVEN_RS20825 or SVEN_RS20980 or SVEN_RS01395 or SVEN_RS33550 or SVEN_RS00800 or SVEN_RS10960 or SVEN_RS28805 or SVEN_RS33545 or SVEN_RS15155 or SVEN_RS18590 or SVEN_RS02325 or SVEN_RS30145 or SVEN_RS01440 or SVEN_RS04240 or SVEN_RS02440 or SVEN_RS30675 or SVEN_RS15325 or SVEN_RS35770 or SVEN_RS01335 or SVEN_RS15395 or SVEN_RS31505 or SVEN_RS11505 or SVEN_RS08805 or SVEN_RS15395 or SVEN_RS31505 or SVEN_RS11505 or SVEN_RS08805 or SVEN_RS20825 or SVEN_RS01395 or SVEN_RS00800 or SVEN_RS33545 or SVEN_RS25440 or SVEN_RS30145 or SVEN_RS01440 or SVEN_RS04240 or SVEN_RS30675 or SVEN_RS15325 or SVEN_RS35770 or SVEN_RS20825 or SVEN_RS20980 or SVEN_RS01395 or SVEN_RS33550 or SVEN_RS10960 or SVEN_RS28805 or SVEN_RS33545 or SVEN_RS30145 or SVEN_RS04240 or SVEN_RS16485 or SVEN_RS30675 or SVEN_RS15325 or SVEN_RS30140 or SVEN_RS35770 or SVEN_RS20825 or SVEN_RS20980 or SVEN_RS01395 or SVEN_RS33550 or SVEN_RS00800 or SVEN_RS10960 or SVEN_RS28805 or SVEN_RS33545 or SVEN_RS15155 or SVEN_RS18590 or SVEN_RS02325 or SVEN_RS30145 or SVEN_RS01440 or SVEN_RS04240 or SVEN_RS30675 or SVEN_RS15325 or SVEN_RS30140 or SVEN_RS35770.
- Hexanoyl-CoA (n-C6:0CoA) + H2O => Coenzyme A + Hexanoate (n-C6:0) + H+ in the cytoplasm. fatty-acid-CoA thioesterase (hexanoate), encoded by SVEN_RS03835 or SVEN_RS12605.
- Hexanoate (n-C6:0) + ATP + Coenzyme A => AMP + Hexanoyl-CoA (n-C6:0CoA) + Diphosphate in the cytoplasm. fatty-acid-CoA ligase (hexanoate), encoded by SVEN_RS20825 or SVEN_RS20980 or SVEN_RS01395 or SVEN_RS33550 or SVEN_RS00800 or SVEN_RS10960 or SVEN_RS28805 or SVEN_RS33545 or SVEN_RS15155 or SVEN_RS18590 or SVEN_RS02325 or SVEN_RS30145 or SVEN_RS01440 or SVEN_RS04240 or SVEN_RS02440 or SVEN_RS30675 or SVEN_RS15325 or SVEN_RS35770 or SVEN_RS01335 or SVEN_RS15395 or SVEN_RS31505 or SVEN_RS11505 or SVEN_RS08805 or SVEN_RS15395 or SVEN_RS31505 or SVEN_RS11505 or SVEN_RS08805 or SVEN_RS20825 or SVEN_RS01395 or SVEN_RS00800 or SVEN_RS33545 or SVEN_RS25440 or SVEN_RS30145 or SVEN_RS01440 or SVEN_RS04240 or SVEN_RS30675 or SVEN_RS15325 or SVEN_RS35770 or SVEN_RS20825 or SVEN_RS20980 or SVEN_RS01395 or SVEN_RS33550 or SVEN_RS10960 or SVEN_RS28805 or SVEN_RS33545 or SVEN_RS30145 or SVEN_RS04240 or SVEN_RS16485 or SVEN_RS30675 or SVEN_RS15325 or SVEN_RS30140 or SVEN_RS35770 or SVEN_RS20825 or SVEN_RS20980 or SVEN_RS01395 or SVEN_RS33550 or SVEN_RS00800 or SVEN_RS10960 or SVEN_RS28805 or SVEN_RS33545 or SVEN_RS15155 or SVEN_RS18590 or SVEN_RS02325 or SVEN_RS30145 or SVEN_RS01440 or SVEN_RS04240 or SVEN_RS30675 or SVEN_RS15325 or SVEN_RS30140 or SVEN_RS35770.
- H2O + Octanoyl-CoA (n-C8:0CoA) => Coenzyme A + octanoate (n-C8:0) + H+ in the cytoplasm. fatty-acid-CoA thioesterase (octanoate), encoded by SVEN_RS03835 or SVEN_RS12605.
- octanoate (n-C8:0) + Coenzyme A + ATP => Octanoyl-CoA (n-C8:0CoA) + AMP + Diphosphate in the cytoplasm. fatty-acid-CoA ligase (octanoate) (EC 6.2.1.3), encoded by SVEN_RS20825 or SVEN_RS20980 or SVEN_RS01395 or SVEN_RS33550 or SVEN_RS00800 or SVEN_RS10960 or SVEN_RS28805 or SVEN_RS33545 or SVEN_RS15155 or SVEN_RS18590 or SVEN_RS02325 or SVEN_RS30145 or SVEN_RS01440 or SVEN_RS04240 or SVEN_RS02440 or SVEN_RS30675 or SVEN_RS15325 or SVEN_RS35770 or SVEN_RS01335 or SVEN_RS15395 or SVEN_RS31505 or SVEN_RS11505 or SVEN_RS08805 or SVEN_RS15395 or SVEN_RS31505 or SVEN_RS11505 or SVEN_RS08805 or SVEN_RS20825 or SVEN_RS01395 or SVEN_RS00800 or SVEN_RS33545 or SVEN_RS25440 or SVEN_RS30145 or SVEN_RS01440 or SVEN_RS04240 or SVEN_RS30675 or SVEN_RS15325 or SVEN_RS35770 or SVEN_RS20825 or SVEN_RS20980 or SVEN_RS01395 or SVEN_RS33550 or SVEN_RS10960 or SVEN_RS28805 or SVEN_RS33545 or SVEN_RS30145 or SVEN_RS04240 or SVEN_RS16485 or SVEN_RS30675 or SVEN_RS15325 or SVEN_RS30140 or SVEN_RS35770 or SVEN_RS20825 or SVEN_RS20980 or SVEN_RS01395 or SVEN_RS33550 or SVEN_RS00800 or SVEN_RS10960 or SVEN_RS28805 or SVEN_RS33545 or SVEN_RS15155 or SVEN_RS18590 or SVEN_RS02325 or SVEN_RS30145 or SVEN_RS01440 or SVEN_RS04240 or SVEN_RS30675 or SVEN_RS15325 or SVEN_RS30140 or SVEN_RS35770.
- H2O + GDP-D-mannose => 2 H+ + D-Mannose 1-phosphate + GMP in the cytoplasm. GDP-mannose phyrophosphatase (EC 3.6.1.-, 3.6.1.21), encoded by SVEN_RS32445.
- H+ + D-Mannose 1-phosphate + GTP => Diphosphate + GDP-D-mannose in the cytoplasm. mannose-1-phosphate guanylyltransferase (EC 2.7.7.13), encoded by SVEN_RS13735 or SVEN_RS04715.

Subsystem: Cell Envelope Biosynthesis